One subsystem of Enterobacter-Hormaechei (paromita98/RECONSTRUCTION-OF-GENOME-SCALE-METABOLIC-MODEL), a genome-scale metabolic model of Enterobacter hormaechei: 3 reactions and 1 gene.

1. ATP:choline phosphotransferase, EC 2.7.1.32
   Choline + ATP => H+ + ADP + Phosphocholine  (cytosol)
   Genes: NZ_CP035385_1_3141569_3140802
   KEGG R01021; MetaNetX MNXR96702

2. CTP:choline-phosphate cytidylyltransferase, EC 2.7.7.15
   CTP + Phosphocholine <=> PPi + CDPcholine  (cytosol)
   KEGG R01890; MetaNetX MNXR96686

3. CTP:choline-phosphate cytidylyltransferase, EC 2.7.7.15
   CTP + 2-Trimethylaminoethylphosphonate <=> PPi + CMP-2-trimethylaminoethylphosphonate  (cytosol)
   KEGG R02590; MetaNetX MNXR107600

Subsystem: cell-surface glycoconjugate-linked phosphocholine biosynthesis